One subsystem of bg11-EX_photon_e:478.046-treatment_3h_34.5Context_Model (extrevaro/e-merlin), a genome-scale metabolic model of an organism or community that the file does not name: 13 reactions and 16 genes.
The model file names no subsystems; reactions are grouped by the subsystem or pathway that their identifiers have in BiGG, VMH, KEGG or MetaCyc, so a group may be only a fragment of its pathway.

reaction | equation | compartment | EC | gene rule | PMID
Arginyl-tRNA synthetase | ATP C10H12N5O13P3 + L-Arginine + TRNA(Arg) → Diphosphate + AMP C10H12N5O7P + L-Arginyl-tRNA(Arg) | cytosol | 6.1.1.19 | SGL_RS16720 | -
Asparaginyl-tRNA synthetase | ATP C10H12N5O13P3 + L-Asparagine + TRNA Asn C10H17O10PR2 → Diphosphate + AMP C10H12N5O7P + L-Asparaginyl-tRNA(Asn) | cytosol | 6.1.1.22 | SGL_RS16775 | -
Aspartyl-tRNA synthetase | ATP C10H12N5O13P3 + L-Aspartate + TRNA(Asp) → L-Aspartyl-tRNA(Asp) + Diphosphate + AMP C10H12N5O7P | cytosol | 6.1.1.12, 6.1.1.23 | SGL_RS08775 | -
Alanyl-tRNA synthetase | ATP C10H12N5O13P3 + L-Alanine + TRNA(Ala) → Diphosphate + AMP C10H12N5O7P + L-Alanyl-tRNA(Ala) | cytosol | 6.1.1.7 | SGL_RS11990 | -
Cysteinyl-tRNA synthetase | ATP C10H12N5O13P3 + L-Cysteine + TRNA(Cys) → Diphosphate + AMP C10H12N5O7P + L-Cysteinyl-tRNA(Cys) | cytosol | 6.1.1.15, 6.1.1.16 | SGL_RS11450 | -
Glycyl-tRNA synthetase | ATP C10H12N5O13P3 + Glycine + TRNA(Gly) → Diphosphate + AMP C10H12N5O7P + Glycyl-tRNA(Gly) | cytosol | 6.1.1.14 | SGL_RS13565 and SGL_RS14290 | -
Histidyl-tRNA synthetase | ATP C10H12N5O13P3 + L-Histidine + TRNA(His) → Diphosphate + AMP C10H12N5O7P + L-Histidyl-tRNA(His) | cytosol | 6.1.1.21 | SGL_RS13330 | -
Leucyl-tRNA synthetase | ATP C10H12N5O13P3 + L-Leucine + TRNA(Leu) → Diphosphate + AMP C10H12N5O7P + L-Leucyl-tRNA(Leu) | cytosol | 6.1.1.4 | SGL_RS05615 | -
Threonyl-tRNA synthetase | ATP C10H12N5O13P3 + L-Threonine + TRNA(Thr) → Diphosphate + AMP C10H12N5O7P + L-Threonyl-tRNA(Thr) | cytosol | 6.1.1.3 | SGL_RS15335 | -
Phenylalanyl-tRNA synthetase | ATP C10H12N5O13P3 + L-Phenylalanine + TRNA(Phe) ⇌ Diphosphate + AMP C10H12N5O7P + L-Phenylalanyl-tRNA(Phe) | cytosol | 6.1.1.20 | SGL_RS11275 and SGL_RS14135 | -
Tyrosyl-tRNA synthetase | ATP C10H12N5O13P3 + L-Tyrosine + TRNA(Tyr) → Diphosphate + AMP C10H12N5O7P + L-Tyrosyl-tRNA(Tyr) | cytosol | 6.1.1.1 | SGL_RS04920 or SGL_RS04935 | -
Valyl-tRNA synthetase | ATP C10H12N5O13P3 + L-Valine + TRNA(Val) → Diphosphate + AMP C10H12N5O7P + L-Valyl-tRNA(Val) | cytosol | 6.1.1.9 | SGL_RS16980 | -
Prolyl-tRNA synthetase | ATP C10H12N5O13P3 + L-Proline + TRNA(Pro) → Diphosphate + AMP C10H12N5O7P + L-Prolyl-tRNA(Pro) | cytosol | 6.1.1.15 | SGL_RS09270 | -

Genes: SGL_RS16720, SGL_RS16775, SGL_RS08775, SGL_RS11990, SGL_RS11450, SGL_RS13565, SGL_RS14290, SGL_RS13330, SGL_RS05615, SGL_RS15335, SGL_RS11275, SGL_RS14135, SGL_RS04920, SGL_RS04935, SGL_RS16980, SGL_RS09270

Subsystem: tRNA charging